Cardiolipin Biosynthesis CL(22:6(4Z,7Z,10Z,13Z,16Z,19Z)/18:1(9Z)/14:0/20:2(11Z,14Z)) (SMP0701305)

Organism: Rattus norvegicus
Category: Metabolite Pathway / Metabolic
Propagated by homology from SMP024

Summary:
Cardiolipin (CL) is an important component of the inner mitochondrial membrane where it constitutes about 20% of the total lipid composition. It is essential for the optimal function of numerous enzymes that are involved in mitochondrial energy metabolism (Wikipedia). Cardiolipin biosynthesis occurs mainly in the mitochondria, but there also exists an alternative synthesis route for CDP-diacylglycerol that takes place in the endoplasmic reticulum. This second route may supplement this pathway. All membrane-localized enzymes are coloured dark green in the image. First, dihydroxyacetone phosphate (or glycerone phosphate) from glycolysis is used by the cytosolic enzyme glycerol-3-phosphate dehydrogenase [NAD(+)] to synthesize sn-glycerol 3-phosphate. Second, the mitochondrial outer membrane enzyme glycerol-3-phosphate acyltransferase esterifies an acyl-group to the sn-1 position of sn-glycerol 3-phosphate to form 1-acyl-sn-glycerol 3-phosphate (lysophosphatidic acid or LPA). Third, the enzyme 1-acyl-sn-glycerol-3-phosphate acyltransferase converts LPA into phosphatidic acid (PA or 1,2-diacyl-sn-glycerol 3-phosphate) by esterifying an acyl-group to the sn-2 position of the glycerol backbone. PA is then transferred to the inner mitochondrial membrane to continue cardiolipin synthesis. Fourth, magnesium-dependent phosphatidate cytidylyltransferase catalyzes the conversion of PA into CDP-diacylglycerol. Fifth, CDP-diacylglycerol--glycerol-3-phosphate 3-phosphatidyltransferase synthesizes phosphatidylglycerophosphate (PGP). Sixth, phosphatidylglycerophosphatase and protein-tyrosine phosphatase dephosphorylates PGP to form phosphatidylglycerol (PG). Last, cardiolipin synthase catalyzes the synthesis of cardiolipin by transferring a phosphatidyl group from a second CDP-diacylglycerol to PG. It requires a divalent metal cation cofactor.

References:
PMID 15057822, PMID 22673903, PMID 15489334, PMID 15632090